Methylglyoxal Metabolism in an organism or community that the file does not name
Subsystem of P2_A3 (Mvgnu/glyclact), a genome-scale metabolic model of an organism or community that the file does not name. It holds 6 reactions and 16 genes.
The model file names no subsystems; reactions are grouped by the subsystem or pathway that their identifiers have in BiGG, VMH, KEGG or MetaCyc, so a group may be only a fragment of its pathway.

1. Methylglyoxal synthase, EC 4.2.3.3
   Dihydroxyacetone phosphate -> Methylglyoxal + Phosphate  (cytosol)
   Genes: JCDJINHA_01266 (can also be spontaneous)

2. Aldose reductase (methylglyoxal), EC 1.1.1.-
   H+ + Methylglyoxal + Nicotinamide adenine dinucleotide phosphate - reduced -> Acetol cytosol + Nicotinamide adenine dinucleotide phosphate  (cytosol)
   Genes: JCDJINHA_00777 or JCDJINHA_01498 or JCDJINHA_01509 or JCDJINHA_01561 or JCDJINHA_01660 or JCDJINHA_01990 or JCDJINHA_02046 or JCDJINHA_02096 or JCDJINHA_02402 or JCDJINHA_03736

3. D-Lactaldehyde:NAD+ 1-oxidoreductase, EC 1.1.1.78, 1.1.1.79
   H+ + Methylglyoxal + Nicotinamide adenine dinucleotide - reduced -> D-Lactaldehyde + Nicotinamide adenine dinucleotide  (cytosol)
   Genes: JCDJINHA_04429

4. Lacaldehyde reductase (R-propane-1,2-diol forming), EC 1.1.1.77
   H+ + D-Lactaldehyde + Nicotinamide adenine dinucleotide - reduced <-> (R)-Propane-1,2-diol + Nicotinamide adenine dinucleotide  (cytosol)
   Genes: JCDJINHA_00244

5. Lactoylglutathione lyase, EC 4.4.1.5
   Reduced glutathione + Methylglyoxal -> (R)-S-Lactoylglutathione  (cytosol)
   Genes: JCDJINHA_02280 or JCDJINHA_03199

6. Hydroxyacylglutathione hydrolase, EC 3.1.2.6
   H2O + (R)-S-Lactoylglutathione -> Reduced glutathione + H+ + D-Lactate  (cytosol)
   Genes: JCDJINHA_02408